One subsystem of KBase model GCF_000442645.1, a genome-scale metabolic model of Corynebacterium maris DSM 45190: 7 reactions and 7 genes.
The model file names no subsystems; reactions are grouped by the subsystem or pathway that their identifiers have in BiGG, VMH, KEGG or MetaCyc, so a group may be only a fragment of its pathway.

1. ATP:4-amino-5-hydroxymethyl-2-methylpyrimidine 5-phosphotransferase, EC 2.7.1.49
   ATP + Toxopyrimidine <=> ADP + H+ + 4-Amino-5-phosphomethyl-2-methylpyrimidine  (cytosol)
   Genes: B841_RS06775

2. ATP:4-amino-2-methyl-5-phosphomethylpyrimidine phosphotransferase, EC 2.7.4.7
   ATP + H+ + 4-Amino-5-phosphomethyl-2-methylpyrimidine <=> ADP + 4-Amino-2-methyl-5-diphosphomethylpyrimidine  (cytosol)
   Genes: B841_RS06775

3. 2-methyl-4-amino-5-hydroxymethylpyrimidine-diphosphate:4-methyl-5-(2-phosphoethyl)-thiazole 2-methyl-4-aminopyridine-5-methenyltransferase, EC 2.5.1.3
   4-Methyl-5--2-phosphoethyl-thiazole + 4-Amino-2-methyl-5-diphosphomethylpyrimidine <=> PPi + Thiamine phosphate  (cytosol)
   Genes: B841_RS08345 and B841_RS06780

4. ATP:thiamin-phosphate phosphotransferase, EC 2.7.4.16
   ATP + H+ + Thiamine phosphate <=> ADP + TPP  (cytosol)
   Genes: B841_RS06235

5. glycine oxidase, EC 1.4.3.19
   Glycine => 3 H+ + Iminoglycine  (cytosol)
   Genes: B841_RS08350

6. 1-Deoxy-D-xylulose-5-phosphate pyruvate-lyase (carboxylating), EC 2.2.1.7
   Pyruvate + H+ + Glyceraldehyde3-phosphate => CO2 + 1-deoxy-D-xylulose5-phosphate  (cytosol)
   Genes: B841_RS07645

7. ATP:4-methyl-5-(2-hydroxyethyl)-thiazole 2-phosphotransferase, EC 2.7.1.50
   ATP + 4-Methyl-5--2-hydroxyethyl-thiazole <=> ADP + H+ + 4-Methyl-5--2-phosphoethyl-thiazole  (cytosol)
   Genes: B841_RS06785

Genes: B841_RS08345, B841_RS06780, B841_RS06775, B841_RS08350, B841_RS07645, B841_RS06785, B841_RS06235

Subsystem: Thiamine metabolism